Nitrogen metabolism in Fusobacterium necrophorum (metagenomic species pangenome msp_0574c)
Subsystem of Gut microbiome atlas model msp_0574c, a genome-scale metabolic model of Fusobacterium necrophorum (metagenomic species pangenome msp_0574c). It holds 4 reactions.
The model file names no subsystems; reactions are grouped by the subsystem or pathway that their identifiers have in BiGG, VMH, KEGG or MetaCyc, so a group may be only a fragment of its pathway.

reaction | equation | compartment | EC | gene rule | PMID
rxn00102: Carbonic acid hydro-lyase | H+ + H2CO3 <=> H2O + CO2 | cytosol | 4.2.1.1 | - | -
rxn00109: Ammonia:(acceptor) oxidoreductase | NADH + 2 H+ + Hydroxylamine => H2O + NAD + NH3 | cytosol | 1.7.1.10, 1.7.99.1 | - | -
rxn01016: ATP:carbamate phosphotransferase | ADP + Carbamoylphosphate => ATP + H+ + Carbamate | cytosol | 2.7.2.2 | - | -
rxn14250: ethylnitronate:oxygen 2-oxidoreductase (nitrite-forming) | O2 + FMNH2 + Ethylnitronate => H2O + FMN + Acetaldehyde + Nitrite | cytosol | 1.13.12.16 | - | -